Organism: Mus musculus
Category: Metabolite Pathway / Metabolic

Description
A triglyceride (TG, triacylglycerol, TAG, or triacylglyceride) is an ester derived from glycerol and three fatty acids. Triglycerides are the main constituents of body fat in humans and other animals, as well as vegetable fat. They are also present in the blood to enable the bidirectional transference of adipose fat and blood glucose from the liver, and are a major component of human skin oils. (Wikipedia) De novo biosynthesis of triglycerides is also known as the phosphatidic acid pathway, and it is mainly associated with the liver and adipose tissue. All membrane-localized enzymes are coloured dark green in the image. First, dihydroxyacetone phosphate (or glycerone phosphate) from glycolysis is used by the cytosolic enzyme glycerol-3-phosphate dehydrogenase [NAD(+)] to synthesize sn-glycerol 3-phosphate. Second, the mitochondrial outer membrane enzyme glycerol-3-phosphate acyltransferase esterifies an acyl-group to the sn-1 position of sn-glycerol 3-phosphate to form 1-acyl-sn-glycerol 3-phosphate (lysophosphatidic acid or LPA). The next three steps are localized to the endoplasmic reticulum membrane. The enzyme 1-acyl-sn-glycerol-3-phosphate acyltransferase converts LPA into phosphatidic acid (1,2-diacyl-sn-glycerol 3-phosphate) by esterifying an acyl-group to the sn-2 position of the glycerol backbone. Next, magnesium-dependent phosphatidate phosphatase catalyzes the conversion of phosphatidic acid into diacylglycerol. Last, the enzyme diacylglycerol O-acyltransferase synthesizes triacylglycerol from diacylglycerol and a fatty acyl-CoA.

Reactions among these elements
1. Dihydroxyacetone phosphate + NADH => Glycerol 3-phosphate + NAD; catalysed by Glycerol-3-phosphate dehydrogenase [NAD(+)], cytoplasmic (Gpd1)
2. Heneicosanoyl-CoA + Glycerol 3-phosphate => Coenzyme A + LysoPA(21:0/0:0); catalysed by Glycerol-3-phosphate acyltransferase (Gpam)
3. LysoPA(21:0/0:0) + Isododecanoyl-CoA => Coenzyme A + PA(21:0/i-12:0); catalysed by 1-Acyl-sn-glycerol-3-phosphate acyltransferase (Agpat2)
4. PA(21:0/i-12:0) + Water => DG(21:0/i-12:0/0:0) + Phosphate; catalysed by Phosphatidate phosphatase (Lpin1)
5. DG(21:0/i-12:0/0:0) + Tridecanoyl-CoA => TG(21:0/i-12:0/13:0) + Coenzyme A; catalysed by Diacylglycerol O-acyltransferase

Proteins
Glycerol-3-phosphate dehydrogenase [NAD(+)], cytoplasmic (Gpd1, P13707); Glycerol-3-phosphate dehydrogenase [NAD(+)], cytoplasmic (Gpd1, Q5DTS5); Glycerol-3-phosphate acyltransferase; 1-acyl-sn-glycerol-3-phosphate acyltransferase

Genes in the diagram
Gpam, Agpat1, Lpin1, Dgat1

Metabolites
Coenzyme A; DG(21:0/i-12:0/0:0); Dihydroxyacetone phosphate; Glycerol 3-phosphate; Heneicosanoyl-CoA; Hydrogen Ion; Isododecanoyl-CoA; LysoPA(21:0/0:0); NAD; NADH; PA(21:0/i-12:0); Phosphate; TG(21:0/i-12:0/13:0); Tridecanoyl-CoA; Water

References
PMID 3027100, PMID 3755721, PMID 3015943, PMID 1721057, PMID 16682971, PMID 16141072, PMID 9299423, PMID 14656967, PMID 15367102, PMID 11792863, PMID 11138012, PMID 9789033

Pathway: De Novo Triacylglycerol Biosynthesis TG(21:0/i-12:0/13:0) (SMP0141762)